One subsystem of AGORA2 Escherichia coli O104 H4 str H112180283, a genome-scale metabolic model of Escherichia coli O104 H4 str H112180283, version 2.01: 18 reactions and 16 genes.

- L-aspartate + H2O + O2 → Hydrogen peroxide + Ammonium + Oxaloacetate in the cytosol. L-aspartate oxidase (EC 1.4.3.16), encoded by Escherichia_coli_O104_H4_str_H112180283__.RAST.CDS.2141.
- L-aspartate + Fumarate → H+ + Iminoaspartate + Succinate in the cytosol. L-aspartate oxidase (EC 1.4.3.16), no gene assigned.
- Dihydroxyacetone phosphate + Iminoaspartate → 2 H2O + phosphate + quinolinate(2-) in the cytosol. quinolinate synthase (EC 4.1.99.-), encoded by 1038927.7.3608.peg.
- 2 H+ + 5-Phospho-alpha-D-ribose 1-diphosphate + quinolinate(2-) → CO2 + Nicotinate D-ribonucleotide + Diphosphate in the cytosol. Nicotinate-Nucleotide Diphosphorylase (Carboxylating) (EC 2.4.2.19), encoded by 1038927.7.2061.peg.
- ATP + H+ + Nicotinate D-ribonucleotide → Deamino-NAD+ + Diphosphate in the cytosol. Nicotinate-Nucleotide Adenylyltransferase (EC 2.7.7.1, 2.7.7.18), encoded by 1038927.7.1616.peg.
- ATP + Deamino-NAD+ + Ammonium → AMP + H+ + NAD+ + Diphosphate in the cytosol. NAD synthase (nh3) (EC 6.3.1.5, 6.3.5.1), encoded by 1038927.7.3492.peg.
- 5,6-Dimethylbenzimidazole + Nicotinate D-ribonucleotide → N1-(5-Phospho-alpha-D-ribosyl)-5,6-dimethylbenzimidazole + H+ + Nicotinate in the cytosol. Nicotinate-nucleotide dimethylbenzimidazole phosphoribosyltransferase (EC 2.4.2.21), encoded by Escherichia_coli_O104_H4_str_H112180283__.RAST.CDS.2840.
- H+ + Nicotinate + 5-Phospho-alpha-D-ribose 1-diphosphate → Nicotinate D-ribonucleotide + Diphosphate in the cytosol. NAPRTase (EC 2.4.2.11), encoded by Escherichia_coli_O104_H4_str_H112180283__.RAST.CDS.4499.
- H2O + Nicotinate D-ribonucleotide → Nicotinate D-ribonucleoside + phosphate in the cytosol. Nicotinate D-Ribonucleotide Phosphohydrolase (EC 3.1.3.-, 3.1.3.5), encoded by Escherichia_coli_O104_H4_str_H112180283__.RAST.CDS.5142.
- H+ + Nicotinate + alpha-D-Ribose 1-phosphate ⇌ Nicotinate D-ribonucleoside + phosphate in the cytosol. nucleotide phosphatase (EC 2.4.2.1), encoded by Escherichia_coli_O104_H4_str_H112180283__.RAST.CDS.5635.
- L-aspartate + O2 → Hydrogen peroxide + H+ + Iminoaspartate in the cytosol. L-aspartate oxidase (EC 1.4.3.16), encoded by 1038927.7.3990.peg.
- ATP + NAD+ → ADP + H+ + NADP+ in the cytosol. NAD Kinase (EC 2.7.1.23), encoded by Escherichia_coli_O104_H4_str_H112180283__.RAST.CDS.2092.
- dTTP + NAD+ → dTDP + H+ + NADP+ in the cytosol. NAD kinase (dTTP) (EC 2.7.1.23), encoded by Escherichia_coli_O104_H4_str_H112180283__.RAST.CDS.2092.
- ATP + H+ + NMN → NAD+ + Diphosphate in the cytosol. nicotinamide-nucleotide adenylyltransferase (EC 2.7.7.1, 2.7.7.18), encoded by Escherichia_coli_O104_H4_str_H112180283__.RAST.CDS.5641.
- ADP + H+ + NMN → ATP + N-Ribosylnicotinamide in the cytosol. NMN phosphatase (EC 3.1.3.2), encoded by Escherichia_coli_O104_H4_str_H112180283__.RAST.CDS.5641.
- phosphate + N-Ribosylnicotinamide ⇌ H+ + Nicotinamide + alpha-D-Ribose 1-phosphate in the cytosol. Purine-Nucleoside Phosphorylase (EC 2.4.2.-, 2.4.2.1), encoded by Escherichia_coli_O104_H4_str_H112180283__.RAST.CDS.5635.
- H2O + Nicotinamide → Nicotinate + Ammonium in the cytosol. nicotinamidase (EC 3.5.1.19), encoded by Escherichia_coli_O104_H4_str_H112180283__.RAST.CDS.3202.
- NAD+ + NADPH ⇌ NADH + NADP+ in the cytosol. NAD(P) transhydrogenase (B-specific) (EC 1.6.1.1), encoded by Escherichia_coli_O104_H4_str_H112180283__.RAST.CDS.415 or Escherichia_coli_O104_H4_str_H112180283__.RAST.CDS.3458 or Escherichia_coli_O104_H4_str_H112180283__.RAST.CDS.3457.

Genes: Escherichia_coli_O104_H4_str_H112180283__.RAST.CDS.2141, 1038927.7.3990.peg, Escherichia_coli_O104_H4_str_H112180283__.RAST.CDS.2092, 1038927.7.3492.peg, Escherichia_coli_O104_H4_str_H112180283__.RAST.CDS.4499, Escherichia_coli_O104_H4_str_H112180283__.RAST.CDS.5641, Escherichia_coli_O104_H4_str_H112180283__.RAST.CDS.3202, 1038927.7.1616.peg, Escherichia_coli_O104_H4_str_H112180283__.RAST.CDS.2840, 1038927.7.2061.peg, Escherichia_coli_O104_H4_str_H112180283__.RAST.CDS.5635, Escherichia_coli_O104_H4_str_H112180283__.RAST.CDS.5142, 1038927.7.3608.peg, Escherichia_coli_O104_H4_str_H112180283__.RAST.CDS.415, Escherichia_coli_O104_H4_str_H112180283__.RAST.CDS.3458, Escherichia_coli_O104_H4_str_H112180283__.RAST.CDS.3457

Subsystem: NAD metabolism